One subsystem of iHBEC (MSBIDynamics/HMPV-Host-VBOF), a genome-scale metabolic model of Homo sapiens: 7 reactions and 13 genes.
The model file names no subsystems; reactions are grouped by the subsystem or pathway that their identifiers have in BiGG, VMH, KEGG or MetaCyc, so a group may be only a fragment of its pathway.

- 2 Reduced glutathione + Hydrogen peroxide ⇌ Oxidized glutathione + 2 H2O in the cytosol. Glutathione peridoxase (EC 1.11.1.9), encoded by PRDX1 or PRDX1 or GPX1 or PRDX1 or GPX4 or PRDX2 or GPX1 or GPX2 or PRDX2 or PRDX2.
- 2 Reduced glutathione + Hydrogen peroxide ⇌ Oxidized glutathione + 2 H2O in the extracellular space. Glutathione peroxidase (EC 1.11.1.9), encoded by GPX6 or GPX3.
- 2 Reduced glutathione + Hydrogen peroxide ⇌ Oxidized glutathione + 2 H2O in the mitochondria. Glutathione peroxidase  mitochondria (EC 1.11.1.9), encoded by GPX4 or PRDX3 or PRDX3.
- Cys Gly + H2O → L-Cysteine + Glycine in the extracellular space. Alanyl aminopeptidase (cys-gly) (e) (EC 3.4.11.2, 3.4.13.18, 3.4.11.23, 3.4.11.1, 3.4.13.-), encoded by ANPEP.
- 5 L Glutamyl L alanine [extracellular space] → 5-Oxoproline [cytosol] + L-Alanine [cytosol]. Gamma-glutamylcyclotransferase, encoded by GGCT.
- 5-Oxoproline + ATP + 2 H2O → ADP + L-Glutamate + H+ + Phosphate in the cytosol. 5-Oxoproline amidohydrolase (ATP-hydrolysing) (ir) (EC 3.5.2.9), encoded by OPLAH.
- L-Alanine [cytosol] + Reduced glutathione [cytosol] → Cys Gly [extracellular space] + 5 L Glutamyl L alanine [extracellular space]. G-glutamyltransferase (e), encoded by GGT1 or GGT1 or GGT3P or GGT1.

Subsystem: Glutathione metabolism